Cardiolipin Biosynthesis CL(14:1(11Z)/14:1(9Z)/16:0/28:1(9Z)) (PW009588)

Organism: Saccharomyces cerevisiae S288C
Source: YMDB

Reactions of these enzymes among the pathway's metabolites
1. PA(14:1(11Z)/14:1(9Z)) + Hydrogen Ion + Cytidine triphosphate => Pyrophosphate + CDP-DG(14:1(11Z)/14:1(9Z)); enzyme: Phosphatidate cytidylyltransferase (CDS1), Phosphatidate cytidylyltransferase, mitochondrial (TAM41)
2. CDP-DG(14:1(11Z)/14:1(9Z)) + Glycerol 3-phosphate => PGP(16:0/16:0) + Hydrogen Ion + Cytidine monophosphate; enzyme: CDP-diacylglycerol--glycerol-3-phosphate 3-phosphatidyltransferase (PGS1)
3. PGP(16:0/16:0) + water => phosphate + PG(16:0/16:0); enzyme: Phosphatidylglycerophosphatase GEP4, mitochondrial (GEP4)
4. PG(16:0/16:0) + CDP-DG(16:0/28:1(9Z)) => Cytidine monophosphate + Hydrogen Ion + CL(14:1(11Z)/14:1(9Z)/16:0/28:1(9Z)); enzyme: Cardiolipin synthase (CRD1)
5. CL(14:1(11Z)/14:1(9Z)/16:0/28:1(9Z)) => 1-MLCL(0:0/16:0/16:0/16:0); enzyme: Cld1p (N1P9W4)
6. 2-MLCL(16:0/16:0/16:0/0:0) => CL(14:1(11Z)/14:1(9Z)/16:0/28:1(9Z)); enzyme: Taz1p (N1NWI7)

Proteins
Probable 1-acyl-sn-glycerol-3-phosphate acyltransferase (SLC1, YDL052C, P33333); Glycerol-3-phosphate O-acyltransferase 1 (GPT1, YBL011W, P32784); Glycerol-3-phosphate O-acyltransferase 2 (GPT2, YKR067W, P36148); Lysophospholipid acyltransferase (ALE1, YOR175C, Q08548); CDP-diacylglycerol--glycerol-3-phosphate 3-phosphatidyltransferase (PGS1, YCL004W, P25578); Phosphatidate cytidylyltransferase (CDS1, YBR029C, P38221); Cardiolipin synthase (CRD1, YDL142C, Q07560); Lipase 5 (TGL5, YOR081C, Q12043); Lipase 4 (TGL4, YKR089C, P36165); Phosphatidylglycerophosphatase GEP4, mitochondrial (GEP4, YHR100C, P38812); Taz1p (N1NWI7); Cld1p (N1P9W4); Mitochondrial distribution and morphology protein 35 (MDM35, YKL053C-A, O60200); Mitochondrial distribution and morphology protein 10 (MDM10, YAL010C, P18409); Maintenance of mitochondrial morphology protein 1 (MMM1, YLL006W, P41800); Mitochondrial distribution and morphology protein 34 (MDM34, YGL219C, P53083); Phosphatidate cytidylyltransferase, mitochondrial (TAM41, YGR046W, P53230); Protein UPS1, mitochondrial (UPS1, YLR193C, Q05776); Lysophosphatidic acid:oleoyl-CoA acyltransferase 1 (LOA1, YPR139C, Q06508); Mitochondrial distribution and morphology protein 12 (MDM12, YOL009C, Q92328)

Metabolites
Coenzyme A; Glycerol 3-phosphate; Pyrophosphate; LPA(16:0/0:0); Cytidine triphosphate; Palmityl-CoA; Dihydroxyacetone phosphate; Cytidine monophosphate; NADPH; NADP; hexadec-2-enoyl-CoA; palmitoyl-CoA; hydron; water; phosphate; PA(16:0/16:1(9Z)); CL(14:1(11Z)/14:1(9Z)/16:0/28:1(9Z)); 1-MLCL(0:0/16:0/16:0/16:0); 2-MLCL(16:0/16:0/16:0/0:0); CDP-DG(14:1(11Z)/14:1(9Z)); CDP-DG(16:0/28:1(9Z)); PA(14:1(11Z)/14:1(9Z)); PGP(16:0/16:0); PG(16:0/16:0); Glycerone phosphate